1515746.3 (emmamglass/ProbioticsAndWomensHealth): Streptomycin biosynthesis
Organism: Shewanella mangrovi
7 reactions and 8 genes.
The model file names no subsystems; reactions are grouped by the subsystem or pathway that their identifiers have in BiGG, VMH, KEGG or MetaCyc, so a group may be only a fragment of its pathway.
Gene identifiers with a prefix, such as acw:A0J50_04140, appear to be sequence matches in KEGG and can belong to other species.

1. Hexokinase, EC 2.7.1.1, 2.7.1.2
   ATP + D-Glucose <-> ADP + H+ + D-glucose-6-phosphate  (cytosol)
   Genes: acw:A0J50_04140 or azr:CJ010_12065

2. Dttp:Alpha-D-Glucose-1-Phosphate Thymidylyltransferase, EC 2.7.7.24
   Glucose-1-phosphate + TTP <-> PPi + dTDPglucose  (cytosol)
   Genes: tau:Tola_2041

3. Dtdp-Glucose 4,6-Dehydratase, EC 4.2.1.46
   dTDPglucose -> dTDP-4-oxo-6-deoxy-D-glucose + H2O  (cytosol)
   Genes: tau:Tola_2039

4. dTDP-4-dehydro-6-deoxy-D-glucose 3,5-epimerase, EC 5.1.3.13
   dTDP-4-oxo-6-deoxy-D-glucose <-> dTDP-4-oxo-L-rhamnose  (cytosol)
   Genes: awd:AWOD_I_0195

5. Dtdp-4-Dehydrorhamnose Reductase, EC 1.1.1.133
   NADPH + H+ + dTDP-4-oxo-L-rhamnose <-> dTDP-rhamnose + NADP  (cytosol)
   Genes: saly:E8E00_04180

6. Myo-Inositol-1(Or 4)-Monophosphatase, EC 3.1.3.25
   Inositol 3-phosphate + H2O -> Phosphate + L-Inositol  (cytosol)
   Genes: salg:BS332_21240

7. myo-Inositol:NAD+ 2-oxidoreductase, EC 1.1.1.18
   L-Inositol + NAD <-> 2-Inosose + NADH + H+  (cytosol)
   Genes: abas:ACPOL_4885